Pathway: Carbon metabolism - Pseudomonas alkylphenolica
KEGG pathway palk01200
Organism: Pseudomonas alkylphenolica (Prokaryotes > Bacteria > other Gammaproteobacteria > Pseudomonas)
Genes are placed on KEGG's reference pathway by orthology. The organism may not use every step.
Class: Pathway map

Pentose phosphate pathway (Pentose phosphate cycle) (module M00004, complete in this genome):
1. beta-D-Glucose 6-phosphate => D-Glucono-1,5-lactone 6-phosphate. beta-D-Glucose 6-phosphate + NADP+ <=> D-Glucono-1,5-lactone 6-phosphate + NADPH + H+ (R02736, EC 1.1.1.363, 1.1.1.49). Catalysed by glucose-6-phosphate 1-dehydrogenase: PSAKL28_29780, PSAKL28_42260, PSAKL28_52170. Alternatively: beta-D-Glucose 6-phosphate + NAD+ <=> D-Glucono-1,5-lactone 6-phosphate + NADH + H+ (R10907, EC 1.1.1.363). Catalysed by glucose-6-phosphate 1-dehydrogenase: PSAKL28_29780, PSAKL28_42260, PSAKL28_52170.
2. D-Glucono-1,5-lactone 6-phosphate => 6-Phospho-D-gluconate. D-Glucono-1,5-lactone 6-phosphate + H2O <=> 6-Phospho-D-gluconate (R02035, EC 3.1.1.31). Catalysed by 6-phosphogluconolactonase: PSAKL28_42250.
3. 6-Phospho-D-gluconate => D-Ribulose 5-phosphate. 6-Phospho-D-gluconate + NADP+ <=> D-Ribulose 5-phosphate + CO2 + NADPH + H+ (R01528, EC 1.1.1.44). Catalysed by 6-phosphogluconate dehydrogenase: PSAKL28_29790. Alternatively: 6-Phospho-D-gluconate + NAD+ <=> D-Ribulose 5-phosphate + CO2 + NADH + H+ (R10221, EC 1.1.1.343). Catalysed by 6-phosphogluconate dehydrogenase: PSAKL28_29790.
4. D-Ribulose 5-phosphate <=> D-Xylulose 5-phosphate (R01529, EC 5.1.3.1). Catalysed by ribulose-phosphate 3-epimerase: PSAKL28_04540, PSAKL28_23180.
5. From the product of step 3: D-Ribulose 5-phosphate <=> D-Ribose 5-phosphate. D-Ribose 5-phosphate <=> D-Ribulose 5-phosphate (R01056, EC 5.3.1.6). Catalysed by ribose 5-phosphate isomerase A: PSAKL28_02110.
6. D-Ribose 5-phosphate + D-Xylulose 5-phosphate <=> Sedoheptulose 7-phosphate + D-Glyceraldehyde 3-phosphate. Sedoheptulose 7-phosphate + D-Glyceraldehyde 3-phosphate <=> D-Ribose 5-phosphate + D-Xylulose 5-phosphate (R01641, EC 2.2.1.1). Catalysed by transketolase: PSAKL28_48580.
7. Sedoheptulose 7-phosphate + D-Glyceraldehyde 3-phosphate <=> D-Erythrose 4-phosphate + D-Fructose 6-phosphate (R08575, EC 2.2.1.2). Catalysed by transaldolase: PSAKL28_16680.
8. D-Erythrose 4-phosphate + D-Xylulose 5-phosphate <=> D-Fructose 6-phosphate + D-Glyceraldehyde 3-phosphate. D-Fructose 6-phosphate + D-Glyceraldehyde 3-phosphate <=> D-Erythrose 4-phosphate + D-Xylulose 5-phosphate (R01067, EC 2.2.1.1). Catalysed by transketolase: PSAKL28_48580.
9. D-Fructose 6-phosphate <=> alpha-D-Glucose 6-phosphate. alpha-D-Glucose 6-phosphate <=> D-Fructose 6-phosphate (R13199, EC 5.3.1.9). Catalysed by glucose-6-phosphate isomerase: PSAKL28_07440.
10. alpha-D-Glucose 6-phosphate <=> beta-D-Glucose 6-phosphate (R02739, EC 5.3.1.9). Catalysed by glucose-6-phosphate isomerase: PSAKL28_07440.

Citrate cycle (TCA cycle, Krebs cycle) (module M00009, complete in this genome):
1. Acetyl-CoA + Oxaloacetate <=> Citrate. Citrate + CoA <=> Acetyl-CoA + H2O + Oxaloacetate (R00351, EC 2.3.3.1, 2.3.3.5). Catalysed by citrate synthase: PSAKL28_36150; 2-methylcitrate synthase: PSAKL28_17840.
2. Citrate => Isocitrate. Citrate <=> cis-Aconitate + H2O (R01325, EC 4.2.1.3). Catalysed by aconitate hydratase: PSAKL28_16110; aconitate hydratase 2 / 2-methylisocitrate dehydratase: PSAKL28_17880, PSAKL28_25850. Then: Isocitrate <=> cis-Aconitate + H2O (R01900, EC 4.2.1.3). Catalysed by aconitate hydratase: PSAKL28_16110; aconitate hydratase 2 / 2-methylisocitrate dehydratase: PSAKL28_17880, PSAKL28_25850. Alternatively: Citrate <=> Isocitrate (R01324, EC 4.2.1.3). Catalysed by aconitate hydratase: PSAKL28_16110; aconitate hydratase 2 / 2-methylisocitrate dehydratase: PSAKL28_17880, PSAKL28_25850.
3. Isocitrate => 2-Oxoglutarate. Isocitrate + NADP+ <=> Oxalosuccinate + NADPH + H+ (R01899, EC 1.1.1.42). Catalysed by isocitrate dehydrogenase: PSAKL28_34340, PSAKL28_34350. Then: Oxalosuccinate <=> 2-Oxoglutarate + CO2 (R00268, EC 1.1.1.42). Catalysed by isocitrate dehydrogenase: PSAKL28_34340, PSAKL28_34350. Alternatively: Isocitrate + NADP+ <=> 2-Oxoglutarate + CO2 + NADPH + H+ (R00267, EC 1.1.1.42). Catalysed by isocitrate dehydrogenase: PSAKL28_34340, PSAKL28_34350.
4. 2-Oxoglutarate + Enzyme N6-(lipoyl)lysine => [Dihydrolipoyllysine-residue succinyltransferase] S-succinyldihydrolipoyllysine. 2-Oxoglutarate + Thiamin diphosphate <=> 3-Carboxy-1-hydroxypropyl-ThPP + CO2 (R00621, EC 1.2.4.2). Catalysed by 2-oxoglutarate dehydrogenase E1 component: PSAKL28_36100. Then: 3-Carboxy-1-hydroxypropyl-ThPP + Enzyme N6-(lipoyl)lysine <=> [Dihydrolipoyllysine-residue succinyltransferase] S-succinyldihydrolipoyllysine + Thiamin diphosphate (R03316, EC 1.2.4.2). Catalysed by 2-oxoglutarate dehydrogenase E1 component: PSAKL28_36100. Alternatively: 2-Oxoglutarate + Enzyme N6-(lipoyl)lysine <=> [Dihydrolipoyllysine-residue succinyltransferase] S-succinyldihydrolipoyllysine + CO2 (R01700, EC 1.2.4.2). Catalysed by 2-oxoglutarate dehydrogenase E1 component: PSAKL28_36100.
5. [Dihydrolipoyllysine-residue succinyltransferase] S-succinyldihydrolipoyllysine => Succinyl-CoA + Enzyme N6-(dihydrolipoyl)lysine. Succinyl-CoA + Enzyme N6-(dihydrolipoyl)lysine <=> CoA + [Dihydrolipoyllysine-residue succinyltransferase] S-succinyldihydrolipoyllysine (R02570, EC 2.3.1.61). Catalysed by 2-oxoglutarate dehydrogenase E2 component (dihydrolipoamide succinyltransferase): PSAKL28_36090.
6. Enzyme N6-(dihydrolipoyl)lysine => Enzyme N6-(lipoyl)lysine. Enzyme N6-(dihydrolipoyl)lysine + NAD+ <=> Enzyme N6-(lipoyl)lysine + NADH + H+ (R07618, EC 1.8.1.4). Catalysed by dihydrolipoyl dehydrogenase: PSAKL28_36080, PSAKL28_37990, PSAKL28_52340.
7. Succinyl-CoA <=> Succinate. ATP + Succinate + CoA <=> ADP + Orthophosphate + Succinyl-CoA (R00405, EC 6.2.1.5). Catalysed by succinyl-CoA synthetase alpha subunit: PSAKL28_36060; succinyl-CoA synthetase beta subunit: PSAKL28_36070. Alternatively: Succinyl-CoA + Acetate <=> Acetyl-CoA + Succinate (R10343, EC 2.8.3.18). Catalysed by succinyl-CoA:acetate CoA-transferase: PSAKL28_01350.
8. Succinate <=> Fumarate. Quinone + Succinate <=> Hydroquinone + Fumarate (R02164, EC 1.3.5.1). Catalysed by succinate dehydrogenase flavoprotein subunit: PSAKL28_36120; succinate dehydrogenase iron-sulfur subunit: PSAKL28_36110; succinate dehydrogenase cytochrome b subunit: PSAKL28_36140; succinate dehydrogenase membrane anchor subunit: PSAKL28_36130.
9. Fumarate <=> (S)-Malate. (S)-Malate <=> Fumarate + H2O (R01082, EC 4.2.1.2). Catalysed by fumarate hydratase, class I: PSAKL28_09800; fumarate hydratase, class II: PSAKL28_13640, PSAKL28_42960.
10. (S)-Malate => Oxaloacetate. (S)-Malate + NAD+ <=> Oxaloacetate + NADH + H+ (R00342, EC 1.1.1.37). Catalysed by malate dehydrogenase: PSAKL28_22680. Alternatively: (S)-Malate + Quinone <=> Oxaloacetate + Hydroquinone (R00361, EC 1.1.5.4). Catalysed by malate dehydrogenase (quinone): PSAKL28_16190, PSAKL28_45620.

Methylcitrate cycle (module M00982, complete in this genome):
1. Oxaloacetate + Propanoyl-CoA <=> 2-Methylcitrate. 2-Methylcitrate + CoA <=> Propanoyl-CoA + Oxaloacetate + H2O (R00931, EC 2.3.3.5). Catalysed by 2-methylcitrate synthase: PSAKL28_17840.
2. 2-Methylcitrate => 2-Methyl-trans-aconitate. 2-Methylcitrate <=> 2-Methyl-trans-aconitate + H2O (R11263, EC 4.2.1.117). Catalysed by 2-methylcitrate dehydratase (2-methyl-trans-aconitate forming): PSAKL28_17850.
3. 2-Methyl-trans-aconitate <=> (Z)-But-2-ene-1,2,3-tricarboxylate (R11264, EC 5.3.3.-). Catalysed by 2-methylaconitate isomerase: PSAKL28_17860.
- Alternative to steps 2-3: 2-Methylcitrate => (Z)-But-2-ene-1,2,3-tricarboxylate. 2-Methylcitrate <=> (Z)-But-2-ene-1,2,3-tricarboxylate + H2O (R04424, EC 4.2.1.79). Catalysed by 2-methylcitrate dehydratase: PSAKL28_17870.
4. (Z)-But-2-ene-1,2,3-tricarboxylate <=> (2S,3R)-3-Hydroxybutane-1,2,3-tricarboxylate. (2S,3R)-3-Hydroxybutane-1,2,3-tricarboxylate <=> (Z)-But-2-ene-1,2,3-tricarboxylate + H2O (R04425, EC 4.2.1.99). Catalysed by aconitate hydratase 2 / 2-methylisocitrate dehydratase: PSAKL28_17880, PSAKL28_25850.
5. (2S,3R)-3-Hydroxybutane-1,2,3-tricarboxylate <=> Succinate. (2S,3R)-3-Hydroxybutane-1,2,3-tricarboxylate <=> Pyruvate + Succinate (R00409, EC 4.1.3.30). Catalysed by isocitrate/methylisocitrate lyase: PSAKL28_34430; methylisocitrate lyase: PSAKL28_17830.
6. Succinate <=> Fumarate. Reaction R02164 (PSAKL28_36120, PSAKL28_36110, PSAKL28_36140, PSAKL28_36130), as in step 8 of module M00009.
7. Fumarate <=> (S)-Malate. Reaction R01082 (PSAKL28_09800, PSAKL28_13640, PSAKL28_42960), as in step 9 of module M00009.
8. (S)-Malate => Oxaloacetate. Reaction R00342 (PSAKL28_22680), as in step 10 of module M00009. Alternatively: Reaction R00361 (PSAKL28_16190, PSAKL28_45620), as in step 10 of module M00009.

Glycolysis, core module involving three-carbon compounds (module M00002, complete in this genome):
1. Glycerone phosphate <=> D-Glyceraldehyde 3-phosphate. D-Glyceraldehyde 3-phosphate <=> Glycerone phosphate (R01015, EC 5.3.1.1). Catalysed by triosephosphate isomerase (TIM): PSAKL28_07290.
2. D-Glyceraldehyde 3-phosphate <=> 3-Phospho-D-glyceroyl phosphate. D-Glyceraldehyde 3-phosphate + Orthophosphate + NAD+ <=> 3-Phospho-D-glyceroyl phosphate + NADH + H+ (R01061, EC 1.2.1.12). Catalysed by glyceraldehyde 3-phosphate dehydrogenase (phosphorylating): PSAKL28_16500, PSAKL28_42380.
3. 3-Phospho-D-glyceroyl phosphate <=> 3-Phospho-D-glycerate. ATP + 3-Phospho-D-glycerate <=> ADP + 3-Phospho-D-glyceroyl phosphate (R01512, EC 2.7.2.3). Catalysed by phosphoglycerate kinase: PSAKL28_48560.
4. 3-Phospho-D-glycerate <=> 2-Phospho-D-glycerate. 2-Phospho-D-glycerate <=> 3-Phospho-D-glycerate (R01518, EC 5.4.2.12). Catalysed by 2,3-bisphosphoglycerate-independent phosphoglycerate mutase: PSAKL28_49460.
5. 2-Phospho-D-glycerate <=> Phosphoenolpyruvate. 2-Phospho-D-glycerate <=> Phosphoenolpyruvate + H2O (R00658, EC 4.2.1.11). Catalysed by enolase 1/2/3: PSAKL28_40900.
6. Phosphoenolpyruvate => Pyruvate. ATP + Pyruvate <=> ADP + Phosphoenolpyruvate (R00200, EC 2.7.1.40). Catalysed by pyruvate kinase: PSAKL28_09820, PSAKL28_36930.

Glyoxylate cycle (module M00012, complete in this genome):
1. Acetyl-CoA + Oxaloacetate <=> Citrate. Reaction R00351 (PSAKL28_36150, PSAKL28_17840), as in step 1 of module M00009.
2. Citrate => cis-Aconitate. Reaction R01325 (PSAKL28_16110, PSAKL28_17880, PSAKL28_25850), as in step 2 of module M00009.
3. cis-Aconitate => Isocitrate. Reaction R01900 (PSAKL28_16110, PSAKL28_17880, PSAKL28_25850), as in step 2 of module M00009.
4. Isocitrate => Glyoxylate. Isocitrate <=> Succinate + Glyoxylate (R00479, EC 4.1.3.1). Catalysed by isocitrate/methylisocitrate lyase: PSAKL28_34430.
5. Acetyl-CoA + Glyoxylate <=> (S)-Malate. (S)-Malate + CoA <=> Acetyl-CoA + H2O + Glyoxylate (R00472, EC 2.3.3.9). Catalysed by malate synthase: PSAKL28_03900.
6. (S)-Malate <=> Oxaloacetate. Reaction R00342 (PSAKL28_22680), as in step 10 of module M00009.

Entner-Doudoroff pathway, glucose-6P => glyceraldehyde-3P + pyruvate (module M00008, complete in this genome):
1. beta-D-Glucose 6-phosphate => D-Glucono-1,5-lactone 6-phosphate. Reaction R02736 (PSAKL28_29780, PSAKL28_42260, PSAKL28_52170), as in step 1 of module M00004.
2. D-Glucono-1,5-lactone 6-phosphate => 6-Phospho-D-gluconate. Reaction R02035 (PSAKL28_42250), as in step 2 of module M00004.
3. 6-Phospho-D-gluconate => 2-Dehydro-3-deoxy-6-phospho-D-gluconate. 6-Phospho-D-gluconate <=> 2-Dehydro-3-deoxy-6-phospho-D-gluconate + H2O (R02036, EC 4.2.1.12). Catalysed by phosphogluconate dehydratase: PSAKL28_42370.
4. 2-Dehydro-3-deoxy-6-phospho-D-gluconate <=> D-Glyceraldehyde 3-phosphate + Pyruvate (R05605, EC 4.1.2.14). Catalysed by 2-dehydro-3-deoxyphosphogluconate aldolase / (4S)-4-hydroxy-2-oxoglutarate aldolase: PSAKL28_42240.

Glycine cleavage system (module M00621, complete in this genome):
1. Glycine + Lipoylprotein <=> [Protein]-S8-aminomethyldihydrolipoyllysine + CO2 (R03425, EC 1.4.4.2). Catalysed by glycine cleavage system P protein (glycine dehydrogenase): PSAKL28_29010, PSAKL28_42550, PSAKL28_50450.
2. [Protein]-S8-aminomethyldihydrolipoyllysine + Tetrahydrofolate <=> Dihydrolipoylprotein + 5,10-Methylenetetrahydrofolate + Ammonia (R04125, EC 2.1.2.10). Catalysed by glycine cleavage system T protein (aminomethyltransferase): PSAKL28_28980, PSAKL28_42570, PSAKL28_50470.
3. Dihydrolipoylprotein => Lipoylprotein. Dihydrolipoylprotein + NAD+ <=> Lipoylprotein + NADH + H+ (R03815, EC 1.8.1.4). Catalysed by dihydrolipoyl dehydrogenase: PSAKL28_36080, PSAKL28_37990, PSAKL28_52340.
4. From the substrate of step 2: Glycine + Tetrahydrofolate => Ammonia + 5,10-Methylenetetrahydrofolate. Glycine + Tetrahydrofolate + NAD+ <=> 5,10-Methylenetetrahydrofolate + Ammonia + CO2 + NADH + H+ (R01221, EC 1.4.1.27). Catalysed by glycine cleavage system P protein (glycine dehydrogenase): PSAKL28_29010, PSAKL28_42550, PSAKL28_50450; dihydrolipoyl dehydrogenase: PSAKL28_36080, PSAKL28_37990, PSAKL28_52340; glycine cleavage system T protein (aminomethyltransferase): PSAKL28_28980, PSAKL28_42570, PSAKL28_50470; glycine cleavage system H protein: PSAKL28_29020, PSAKL28_42540, PSAKL28_50460.

Serine biosynthesis, glycerate-3P => serine (module M00020, complete in this genome):
1. 3-Phospho-D-glycerate => 3-Phosphonooxypyruvate. 3-Phospho-D-glycerate + NAD+ <=> 3-Phosphonooxypyruvate + NADH + H+ (R01513, EC 1.1.1.95). Catalysed by D-3-phosphoglycerate dehydrogenase / 2-oxoglutarate reductase: PSAKL28_02060.
2. 3-Phosphonooxypyruvate => O-Phospho-L-serine. O-Phospho-L-serine + 2-Oxoglutarate <=> 3-Phosphonooxypyruvate + L-Glutamate (R04173, EC 2.6.1.52). Catalysed by phosphoserine aminotransferase: PSAKL28_13780.
3. O-Phospho-L-serine => L-Serine. O-Phospho-L-serine + H2O <=> L-Serine + Orthophosphate (R00582, EC 3.1.3.3). Catalysed by phosphoserine phosphatase: PSAKL28_48080; phosphoserine / homoserine phosphotransferase: PSAKL28_17770.

Cysteine biosynthesis, serine => cysteine (module M00021, complete in this genome):
1. L-Serine => O-Acetyl-L-serine. L-Serine + Acetyl-CoA <=> O-Acetyl-L-serine + CoA (R00586, EC 2.3.1.30). Catalysed by serine O-acetyltransferase: PSAKL28_02470, PSAKL28_23680, PSAKL28_43670.
2. O-Acetyl-L-serine + Hydrogen sulfide => L-Cysteine. O-Acetyl-L-serine + Hydrogen sulfide <=> L-Cysteine + Acetate (R00897, EC 2.5.1.47). Catalysed by cysteine synthase: PSAKL28_12040, PSAKL28_39640.

Reductive pentose phosphate cycle (Calvin cycle) (module M00165, partly present):
1. CO2 + D-Ribulose 1,5-bisphosphate => 3-Phospho-D-glycerate. Reaction R00024. No gene is listed for this step.
2. 3-Phospho-D-glycerate <=> 3-Phospho-D-glyceroyl phosphate. Reaction R01512 (PSAKL28_48560), as in step 3 of module M00002.
3. 3-Phospho-D-glyceroyl phosphate <=> D-Glyceraldehyde 3-phosphate. Reaction R01061 (PSAKL28_16500, PSAKL28_42380), as in step 2 of module M00002.
4. D-Glyceraldehyde 3-phosphate <=> Glycerone phosphate. Reaction R01015 (PSAKL28_07290), as in step 1 of module M00002.
5. D-Glyceraldehyde 3-phosphate + Glycerone phosphate <=> D-Fructose 1,6-bisphosphate. D-Fructose 1,6-bisphosphate <=> Glycerone phosphate + D-Glyceraldehyde 3-phosphate (R01068, EC 4.1.2.13). Catalysed by fructose-bisphosphate aldolase, class II: PSAKL28_48530.
6. D-Fructose 1,6-bisphosphate => D-Fructose 6-phosphate. D-Fructose 1,6-bisphosphate + H2O <=> D-Fructose 6-phosphate + Orthophosphate (R00762, EC 3.1.3.11). Catalysed by fructose-1,6-bisphosphatase I: PSAKL28_49330.
7. D-Fructose 6-phosphate + D-Glyceraldehyde 3-phosphate <=> D-Erythrose 4-phosphate + D-Xylulose 5-phosphate. Reaction R01067 (PSAKL28_48580), as in step 8 of module M00004.
8. D-Erythrose 4-phosphate + Glycerone phosphate => Sedoheptulose 1,7-bisphosphate. Sedoheptulose 1,7-bisphosphate <=> Glycerone phosphate + D-Erythrose 4-phosphate (R01829, EC 4.1.2.13). Catalysed by fructose-bisphosphate aldolase, class II: PSAKL28_48530.
9. From the product of step 7: D-Erythrose 4-phosphate + D-Fructose 6-phosphate <=> Sedoheptulose 7-phosphate + D-Glyceraldehyde 3-phosphate. Reaction R08575 (PSAKL28_16680), as in step 7 of module M00004.
10. From the product of step 8: Sedoheptulose 1,7-bisphosphate => Sedoheptulose 7-phosphate. Reaction R01845. No gene is listed for this step.
11. Sedoheptulose 7-phosphate + D-Glyceraldehyde 3-phosphate <=> D-Ribose 5-phosphate + D-Xylulose 5-phosphate. Reaction R01641 (PSAKL28_48580), as in step 6 of module M00004.
12. D-Ribose 5-phosphate <=> D-Ribulose 5-phosphate. Reaction R01056 (PSAKL28_02110), as in step 5 of module M00004.
13. From the product of step 11: D-Xylulose 5-phosphate <=> D-Ribulose 5-phosphate. Reaction R01529 (PSAKL28_04540, PSAKL28_23180), as in step 4 of module M00004.
14. D-Ribulose 5-phosphate => D-Ribulose 1,5-bisphosphate. Reaction R01523. No gene is listed for this step.

Reductive citrate cycle (Arnon-Buchanan cycle) (module M00173, partly present):
1. Acetyl-CoA <=> Pyruvate. Reaction R01196 or R10866. No gene is listed for this step.
2. Pyruvate => Phosphoenolpyruvate. ATP + Pyruvate + H2O <=> AMP + Phosphoenolpyruvate + Orthophosphate (R00199, EC 2.7.9.2). Catalysed by pyruvate, water dikinase: PSAKL28_15750.
3. Phosphoenolpyruvate => Oxaloacetate. Orthophosphate + Oxaloacetate <=> H2O + Phosphoenolpyruvate + CO2 (R00345, EC 4.1.1.31). Catalysed by phosphoenolpyruvate carboxylase: PSAKL28_41390.
- Alternative to steps 2-3: Pyruvate => Oxaloacetate. ATP + Pyruvate + HCO3- <=> ADP + Orthophosphate + Oxaloacetate (R00344, EC 6.4.1.1). Catalysed by pyruvate carboxylase subunit A: PSAKL28_52120; pyruvate carboxylase subunit B: PSAKL28_52110.
4. Oxaloacetate <=> (S)-Malate. Reaction R00342 (PSAKL28_22680), as in step 10 of module M00009.
5. (S)-Malate <=> Fumarate. Reaction R01082 (PSAKL28_09800, PSAKL28_13640, PSAKL28_42960), as in step 9 of module M00009.
6. Fumarate <=> Succinate. Reaction R02164 (PSAKL28_36120, PSAKL28_36110, PSAKL28_36140, PSAKL28_36130), as in step 8 of module M00009.
7. Succinate <=> Succinyl-CoA. Reaction R00405 (PSAKL28_36060, PSAKL28_36070), as in step 7 of module M00009.
8. Succinyl-CoA <=> 2-Oxoglutarate. Reaction R01197. No gene is listed for this step.
9. 2-Oxoglutarate <=> Isocitrate. Reaction R00267 (PSAKL28_34340, PSAKL28_34350), as in step 3 of module M00009.
10. Isocitrate => cis-Aconitate. Reaction R01900 (PSAKL28_16110, PSAKL28_17880, PSAKL28_25850), as in step 2 of module M00009.
11. cis-Aconitate => Citrate. Reaction R01325 (PSAKL28_16110, PSAKL28_17880, PSAKL28_25850), as in step 2 of module M00009.
12. Citrate => (3S)-Citryl-CoA. Reaction R01322. No gene is listed for this step.
13. (3S)-Citryl-CoA => Oxaloacetate + Acetyl-CoA. Reaction R00354. No gene is listed for this step.

Formaldehyde assimilation, serine pathway (module M00346, partly present):
1. Glycine => L-Serine. 5,10-Methylenetetrahydrofolate + Glycine + H2O <=> Tetrahydrofolate + L-Serine (R00945, EC 2.1.2.1). Catalysed by glycine hydroxymethyltransferase: PSAKL28_03520, PSAKL28_27260, PSAKL28_29000, PSAKL28_46210.
2. L-Serine => Hydroxypyruvate. Reaction R00588. No gene is listed for this step.
3. Hydroxypyruvate => D-Glycerate. D-Glycerate + NAD+ <=> Hydroxypyruvate + NADH + H+ (R01388, EC 1.1.1.29). Catalysed by glycerate dehydrogenase: PSAKL28_28860, PSAKL28_45490.
4. D-Glycerate => 2-Phospho-D-glycerate. D-Glycerate + ATP <=> 2-Phospho-D-glycerate + ADP (R08572, EC 2.7.1.165). Catalysed by glycerate 2-kinase: PSAKL28_36920.
5. 2-Phospho-D-glycerate <=> Phosphoenolpyruvate. Reaction R00658 (PSAKL28_40900), as in step 5 of module M00002.
6. Phosphoenolpyruvate => Oxaloacetate. Reaction R00345 (PSAKL28_41390), as in step 3 of module M00173.
7. Oxaloacetate <=> (S)-Malate. Reaction R00342 (PSAKL28_22680), as in step 10 of module M00009.
8. (S)-Malate => L-Malyl-CoA. Reaction R01256. No gene is listed for this step.
9. L-Malyl-CoA <=> Glyoxylate. Reaction R00473. No gene is listed for this step.
10. Glyoxylate => Glycine. Reaction R00588. No gene is listed for this step.

Further reactions:
- Acetyl-CoA => Malonyl-CoA. ATP + Acetyl-CoA + HCO3- <=> ADP + Orthophosphate + Malonyl-CoA (R00742, EC 6.4.1.2). Catalysed by acetyl-CoA carboxylase, biotin carboxylase subunit: PSAKL28_47170; acetyl-CoA carboxylase carboxyl transferase subunit alpha: PSAKL28_40940; acetyl-CoA carboxylase carboxyl transferase subunit beta: PSAKL28_15270; acetyl-CoA carboxylase biotin carboxyl carrier protein: PSAKL28_47160.
- 3-Hydroxypropionyl-CoA => Propenoyl-CoA. 3-Hydroxypropionyl-CoA <=> Propenoyl-CoA + H2O (R03045, EC 4.2.1.17). Catalysed by 3-hydroxyacyl-CoA dehydrogenase / enoyl-CoA hydratase / 3-hydroxybutyryl-CoA epimerase / enoyl-CoA isomerase: PSAKL28_16360.
- Crotonoyl-CoA <=> (S)-3-Hydroxybutanoyl-CoA. (S)-3-Hydroxybutanoyl-CoA <=> Crotonoyl-CoA + H2O (R03026, EC 4.2.1.17). Catalysed by 3-hydroxyacyl-CoA dehydrogenase / enoyl-CoA hydratase / 3-hydroxybutyryl-CoA epimerase / enoyl-CoA isomerase: PSAKL28_16360.
- (S)-3-Hydroxybutanoyl-CoA <=> Acetoacetyl-CoA. (S)-3-Hydroxybutanoyl-CoA + NAD+ <=> Acetoacetyl-CoA + NADH + H+ (R01975, EC 1.1.1.35). Catalysed by 3-hydroxyacyl-CoA dehydrogenase / enoyl-CoA hydratase / 3-hydroxybutyryl-CoA epimerase / enoyl-CoA isomerase: PSAKL28_16360; 3-hydroxyacyl-CoA dehydrogenase: PSAKL28_22170.
- Acetoacetyl-CoA <=> Acetyl-CoA. 2 Acetyl-CoA <=> CoA + Acetoacetyl-CoA (R00238, EC 2.3.1.9). Catalysed by acetyl-CoA C-acetyltransferase: PSAKL28_07410, PSAKL28_21750, PSAKL28_29980, PSAKL28_30770, PSAKL28_35430, PSAKL28_46920.
- (R)-3-Hydroxybutanoyl-CoA <=> Crotonoyl-CoA. (R)-3-Hydroxybutanoyl-CoA <=> Crotonoyl-CoA + H2O (R03027, EC 4.2.1.55). Catalysed by 3-hydroxybutyryl-CoA dehydratase: PSAKL28_38980.
- alpha-D-Glucose => alpha-D-Glucose 6-phosphate. ATP + alpha-D-Glucose <=> ADP + alpha-D-Glucose 6-phosphate (R01786, EC 2.7.1.2). Catalysed by glucokinase: PSAKL28_42360.
- Hydrogen peroxide => Oxygen. 2 Hydrogen peroxide <=> Oxygen + 2 H2O (R00009, EC 1.11.1.6). Catalysed by catalase: PSAKL28_05200, PSAKL28_29320.
- Acetyl phosphate <=> Acetyl-CoA. Acetyl-CoA + Orthophosphate <=> CoA + Acetyl phosphate (R00230, EC 2.3.1.8). Catalysed by phosphate acetyltransferase: PSAKL28_45290.
- Acetate => Acetyl-CoA. ATP + Acetate + CoA <=> AMP + Diphosphate + Acetyl-CoA (R00235, EC 6.2.1.1). Catalysed by acetyl-CoA synthetase: PSAKL28_07430, PSAKL28_35450, PSAKL28_38280.
- 10-Formyltetrahydrofolate => 5,10-Methenyltetrahydrofolate. 5,10-Methenyltetrahydrofolate + H2O <=> 10-Formyltetrahydrofolate + H+ (R01655, EC 3.5.4.9). Catalysed by methylenetetrahydrofolate dehydrogenase (NADP+) / methenyltetrahydrofolate cyclohydrolase: PSAKL28_35710.
- 5,10-Methenyltetrahydrofolate => 5,10-Methylenetetrahydrofolate. 5,10-Methylenetetrahydrofolate + NADP+ <=> 5,10-Methenyltetrahydrofolate + NADPH (R01220, EC 1.5.1.5). Catalysed by methylenetetrahydrofolate dehydrogenase (NADP+) / methenyltetrahydrofolate cyclohydrolase: PSAKL28_35710.
- 5,10-Methylenetetrahydrofolate => 5-Methyltetrahydrofolate. 5-Methyltetrahydrofolate + NAD+ <=> 5,10-Methylenetetrahydrofolate + NADH + H+ (R07168, EC 1.5.1.54). Catalysed by methylenetetrahydrofolate reductase (NADH): PSAKL28_48700.
- Propanoyl-CoA => Propenoyl-CoA. Electron-transferring flavoprotein + Propanoyl-CoA <=> Reduced electron-transferring flavoprotein + Propenoyl-CoA (R04432, EC 1.3.8.1). Catalysed by butyryl-CoA dehydrogenase: PSAKL28_35420.
- 3-Oxopropanoate => Acetyl-CoA. 3-Oxopropanoate + CoA + NAD+ <=> Acetyl-CoA + CO2 + NADH + H+ (R00705, EC 1.2.1.18, 1.2.1.27). Catalysed by malonate-semialdehyde dehydrogenase (acetylating) / methylmalonate-semialdehyde dehydrogenase: PSAKL28_46630, PSAKL28_46710.
- 3-Oxopropanoate => Acetyl-CoA. 3-Oxopropanoate + CoA + NADP+ <=> Acetyl-CoA + CO2 + NADPH + H+ (R00706, EC 1.2.1.18). Catalysed by malonate-semialdehyde dehydrogenase (acetylating) / methylmalonate-semialdehyde dehydrogenase: PSAKL28_46630, PSAKL28_46710.
- Oxaloacetate => Phosphoenolpyruvate. ATP + Oxaloacetate <=> ADP + Phosphoenolpyruvate + CO2 (R00341, EC 4.1.1.49). Catalysed by phosphoenolpyruvate carboxykinase (ATP): PSAKL28_02710.
- (S)-Malate <=> Pyruvate + CO2. (S)-Malate + NADP+ <=> Pyruvate + CO2 + NADPH + H+ (R00216, EC 1.1.1.40). Catalysed by malate dehydrogenase (oxaloacetate-decarboxylating)(NADP+): PSAKL28_49770.
- D-Ribose 5-phosphate <=> 5-Phospho-alpha-D-ribose 1-diphosphate. ATP + D-Ribose 5-phosphate <=> AMP + 5-Phospho-alpha-D-ribose 1-diphosphate (R01049, EC 2.7.6.1). Catalysed by ribose-phosphate pyrophosphokinase: PSAKL28_25040, PSAKL28_45830.
- Pyruvate => Acetyl-CoA. Pyruvate + CoA + NAD+ <=> Acetyl-CoA + CO2 + NADH + H+ (R00209, EC 1.2.1.104). Catalysed by pyruvate dehydrogenase E1 component: PSAKL28_03720, PSAKL28_08970; dihydrolipoyl dehydrogenase: PSAKL28_36080, PSAKL28_37990, PSAKL28_52340; pyruvate dehydrogenase E2 component (dihydrolipoyllysine-residue acetyltransferase): PSAKL28_03710.
- Crotonoyl-CoA => Butanoyl-CoA. Butanoyl-CoA + NAD+ <=> Crotonoyl-CoA + NADH + H+ (R01171, EC 1.3.1.44). Catalysed by enoyl-[acyl-carrier protein] reductase / trans-2-enoyl-CoA reductase (NAD+): PSAKL28_45140.
- Butanoyl-CoA => Crotonoyl-CoA. Butanoyl-CoA + FAD <=> FADH2 + Crotonoyl-CoA (R01175, EC 1.3.8.1). Catalysed by butyryl-CoA dehydrogenase: PSAKL28_35420.
- (S)-3-Hydroxybutanoyl-CoA <=> Acetoacetyl-CoA. (S)-3-Hydroxybutanoyl-CoA + NADP+ <=> Acetoacetyl-CoA + NADPH + H+ (R01976, EC 1.1.1.157). Catalysed by 3-hydroxybutyryl-CoA dehydrogenase: PSAKL28_21740.
- D-Glyceraldehyde 3-phosphate => 3-Phospho-D-glycerate. D-Glyceraldehyde 3-phosphate + NADP+ + H2O <=> 3-Phospho-D-glycerate + NADPH + H+ (R01058, EC 1.2.1.9). Catalysed by glyceraldehyde-3-phosphate dehydrogenase (NADP+): PSAKL28_23480.
- 2-Oxoglutarate => Succinyl-CoA. 2-Oxoglutarate + CoA + NAD+ <=> Succinyl-CoA + CO2 + NADH + H+ (R08549, EC 1.2.1.105). Catalysed by 2-oxoglutarate dehydrogenase E1 component: PSAKL28_36100; dihydrolipoyl dehydrogenase: PSAKL28_36080, PSAKL28_37990, PSAKL28_52340; 2-oxoglutarate dehydrogenase E2 component (dihydrolipoamide succinyltransferase): PSAKL28_36090.
- alpha-D-Glucose 6-phosphate <=> beta-D-Fructose 6-phosphate (R02740, EC 5.3.1.9). Catalysed by glucose-6-phosphate isomerase: PSAKL28_07440.
- L-Serine => Ammonia + Pyruvate. L-Serine <=> Pyruvate + Ammonia (R00220, EC 4.3.1.17, 4.3.1.19). Catalysed by L-serine dehydratase: PSAKL28_03290, PSAKL28_23760, PSAKL28_28990, PSAKL28_42560; threonine dehydratase: PSAKL28_02120, PSAKL28_23290, PSAKL28_28500, PSAKL28_39060; L-serine/L-threonine ammonia-lyase: PSAKL28_26450.
- Ammonia => Carbamoyl phosphate. ATP + Ammonia + HCO3- <=> ADP + Carbamoyl phosphate + H2O (R00150, EC 2.7.2.2). Catalysed by carbamate kinase: PSAKL28_42500.
- Formate => CO2. Formate + NAD+ <=> H+ + CO2 + NADH (R00519, EC 1.17.1.9). Catalysed by formate dehydrogenase major subunit: PSAKL28_05250, PSAKL28_05260; formate dehydrogenase iron-sulfur subunit: PSAKL28_05270, PSAKL28_29580; formate dehydrogenase subunit gamma: PSAKL28_05280, PSAKL28_29590.
- D-Gluconic acid => 6-Phospho-D-gluconate. ATP + D-Gluconic acid <=> ADP + 6-Phospho-D-gluconate (R01737, EC 2.7.1.12). Catalysed by gluconokinase: PSAKL28_23320.
- Formaldehyde => Formate. S-Formylglutathione + H2O <=> Formate + Glutathione (R00527, EC 3.1.2.12). Catalysed by S-formylglutathione hydrolase: PSAKL28_40850.
- Formaldehyde => Formate. Formaldehyde + NAD+ + H2O <=> Formate + NADH + H+ (R00604, EC 1.2.1.46). Catalysed by glutathione-independent formaldehyde dehydrogenase: PSAKL28_03580.
- Formaldehyde => Formate. S-(Hydroxymethyl)glutathione + NAD+ <=> S-Formylglutathione + NADH + H+ (R06983, EC 1.1.1.284). Catalysed by S-(hydroxymethyl)glutathione dehydrogenase / alcohol dehydrogenase: PSAKL28_40860.

Modules complete in this genome:
- Serine biosynthesis, glycerate-3P => serine (M00020)
- Cysteine biosynthesis, serine => cysteine (M00021)
- Citrate cycle, first carbon oxidation, oxaloacetate => 2-oxoglutarate (M00010)
- Citrate cycle, second carbon oxidation, 2-oxoglutarate => oxaloacetate (M00011)
- Glyoxylate cycle (M00012)
- Glycolysis, core module involving three-carbon compounds (M00002)
- Pentose phosphate pathway (Pentose phosphate cycle) (M00004)
- PRPP biosynthesis, ribose-5P => PRPP (M00005)
- Pentose phosphate pathway, oxidative phase, glucose-6P => ribulose-5P (M00006)
- Pentose phosphate pathway, non-oxidative phase, fructose-6P => ribose-5P (M00007)
- Entner-Doudoroff pathway, glucose-6P => glyceraldehyde-3P + pyruvate (M00008)
- Citrate cycle (TCA cycle, Krebs cycle) (M00009)
- Glycine cleavage system (M00621)
- CAM (Crassulacean acid metabolism), dark (M00168)
- Pyruvate oxidation, pyruvate => acetyl-CoA (M00307)
- Methylcitrate cycle (M00982)
